One subsystem of Path2Models BMID000000140305, a genome-scale metabolic model of Prochlorococcus marinus (strain MIT 9312): 6 reactions and 1 gene.
The model assigns no subsystems; reactions are grouped by the KEGG pathway of their KEGG reaction, so a group may be only a fragment of its pathway. Arrows are two-way because the pipeline did not curate directions.

- H2O + trans-dienelactone <=> H(+) + maleylacetate in the intracellular. 4-carboxymethylenebut-2-en-4-olide lactonohydrolase (EC 3.1.1.45), encoded by PMT9312_1497. KEGG R06838.
- H2O + 4-carboxylatomethylenebut-2-en-4-olide <=> H(+) + maleylacetate in the intracellular. 4-Carboxymethylenebut-2-en-4-olide lactonohydrolase (EC 3.1.1.45), encoded by PMT9312_1497. KEGG R03893.
- H2O + 2,5-dichloro-trans-dienelactone <=> H(+) + 2,5-dichloro-4-oxohex-2-enedioate(2-) in the intracellular. 4-carboxymethylenebut-2-en-4-olide lactonohydrolase (EC 3.1.1.45), encoded by PMT9312_1497. KEGG R06835.
- H2O + cis-2-chloro-4-carboxylatomethylenebut-2-en-1,4-olide <=> H(+) + 2-chloromaleylacetate in the intracellular. R05511 (EC 3.1.1.45), encoded by PMT9312_1497. KEGG R05511.
- H2O + protoanemonin <=> H(+) + cis-Acetylacrylate in the intracellular. Protoanemonin lactonohydrolase (EC 3.1.1.45), encoded by PMT9312_1497. KEGG R05510.
- H2O + 2,3,5-Trichlorodienelactone <=> H(+) + 2,3,5-trichloromaleylacetic acid in the intracellular. 2,3,5-trichlorodienelactone lactonohydrolase (EC 3.1.1.45), encoded by PMT9312_1497. KEGG R09136.

Subsystem: Chlorocyclohexane and chlorobenzene degradation